Model Exported from COBRA Toolbox (emilpaulitz/PCM): MetaCyc:D-galactose detoxification
Organism: an organism or community that the file does not name
6 reactions and 1 gene.

1. UTP:alpha-D-galactose-1-phosphate uridylyltransferase (R00502), EC 2.7.7.10, 2.7.7.64
   Uridine triphosphate + alpha-D-Galactose 1-phosphate + 0.447846 prot_standard => Diphosphate, Pyrophosphate + UDP-alpha-D-galactose + H+, proton  (chloroplast)
   Note: Evidence and GPR from Uniprot or BRENDA

2. UTP:alpha-D-galactose-1-phosphate uridylyltransferase (reversible) (R00502_REV), EC 2.7.7.10, 2.7.7.64
   Diphosphate, Pyrophosphate + UDP-alpha-D-galactose + H+, proton + 0.447846 prot_standard => Uridine triphosphate + alpha-D-Galactose 1-phosphate  (chloroplast)
   Note: Evidence and GPR from Uniprot or BRENDA

3. ATP:alpha-D-galactose 1-phosphotransferase (reversible) (R01092_REV), EC 2.7.1.6
   Adenosine 5-diphosphate + alpha-D-Galactose 1-phosphate + 0.447846 prot_standard => Adenosine 5-triphosphate + H+, proton + alpha-D-Galactose  (chloroplast)
   Note: Evidence and GPR from Uniprot or BRENDA

4. ATP:alpha-D-galactose 1-phosphotransferase (R01092), EC 2.7.1.6
   Adenosine 5-triphosphate + H+, proton + alpha-D-Galactose + 0.447846 prot_standard => Adenosine 5-diphosphate + alpha-D-Galactose 1-phosphate  (chloroplast)
   Note: Evidence and GPR from Uniprot or BRENDA

5. UDPG epimerase (reversible) (UGE_h_REV), EC 5.1.3.2
   UDP-alpha-D-galactose + 0.178482 prot_G00524 => UDP-Glucose  (chloroplast)
   Genes: ATYo_0_2G37520

6. UDPG epimerase (UGE_h), EC 5.1.3.2
   UDP-Glucose + 0.178482 prot_G00524 => UDP-alpha-D-galactose  (chloroplast)
   Genes: ATYo_0_2G37520